One subsystem of iJN1463_irrev (pnnl/ChatGEM), a genome-scale metabolic model of Pseudomonas putida KT2440: 3 reactions and 5 genes.
The model file names no subsystems; reactions are grouped by the subsystem or pathway that their identifiers have in BiGG, VMH, KEGG or MetaCyc, so a group may be only a fragment of its pathway.

reaction | equation | compartment | EC | gene rule | PMID
Dehydrogluconokinase | 2-Dehydro-D-gluconate + ATP + 2 H+ -> 6-Phospho-2-dehydro-D-gluconate + ADP | cytosol | 2.7.1.13 | kguK | -
Gluconate 2 dehydrogenase  periplasm (rev) | 2-Dehydro-D-gluconate [periplasm] + Ubiquinol-8 [cytosol] -> D-Gluconate [periplasm] + Ubiquinone-8 [cytosol] | several | - | PP_3382 and PP_3383 and PP_3384 | -
Phosphogluconate 2 dehydrogenase (rev) | 6-Phospho-D-gluconate + 2 H+ + NADP+ -> 6-Phospho-2-dehydro-D-gluconate + NADPH | cytosol | 1.1.1.43 | ptxD | -

Subsystem: Glycolysis